Roseibacterium-elongatum (paromita98/RECONSTRUCTION-OF-GENOME-SCALE-METABOLIC-MODEL): methyl ketone biosynthesis (engineered)
Organism: Roseicyclus elongatus
46 reactions and 5 genes.

1. (S)-3-Hydroxybutanoyl-CoA:NAD+ oxidoreductase (rxn01451_c0), EC 1.1.1.35
   NAD + (S)-3-Hydroxybutyryl-CoA <-> H+ + NADH + Acetoacetyl-CoA  (cytosol)
   Genes: NZ_CP004372_1_2295859_2297715 or NZ_CP004372_1_3503063_3505222

2. 3-Hydroxypropionyl-CoA hydro-lyase (rxn02181_c0), EC 4.2.1.17
   3-Hydroxypropanoyl-CoA <-> H2O + Acrylyl-CoA  (cytosol)
   Genes: NZ_CP004372_1_2295820_2297709 or NZ_CP004372_1_3503042_3505219

3. 3-Hydroxyisopentyl-CoA hydro-lyase (rxn02888_c0), EC 4.2.1.17
   3-Hydroxyisovaleryl-CoA <-> H2O + H+ + Dimethylacryloyl-CoA  (cytosol)
   Genes: NZ_CP004372_1_2295820_2297709 or NZ_CP004372_1_3503042_3505219

4. (S)-3-Hydroxydodecanoyl-CoA hydro-lyase (rxn02911_c0), EC 4.2.1.17
   (S)-3-Hydroxydodecanoyl-CoA <-> H2O + (2E)-Dodecenoyl-CoA  (cytosol)
   Genes: NZ_CP004372_1_2295820_2297709 or NZ_CP004372_1_3503042_3505219

5. (2S,3S)-3-Hydroxy-2-methylbutanoyl-CoA hydro-liase (rxn02934_c0), EC 4.2.1.17
   2-methyl-3-hydroxy-butyryl-CoA <-> H2O + Tiglyl-CoA  (cytosol)
   Genes: NZ_CP004372_1_2295820_2297709 or NZ_CP004372_1_3503042_3505219

6. Enoyl-CoA-hydratase-1 (rxn13450_c0), EC 4.2.1.17
   H2O + H+ + Tiglyl-CoA <-> 3-Hydroxy-2-methyl-butyryl-CoA  (cytosol)
   Genes: NZ_CP004372_1_2295820_2297709 or NZ_CP004372_1_3503042_3505219

7. (S)-3-Hydroxyisobutyryl-CoA hydro-lyase (rxn02949_c0), EC 4.2.1.17
   H2O + Methacrylyl-CoA <-> (S)-3-Hydroxyisobutyryl-CoA  (cytosol)
   Genes: NZ_CP004372_1_2295820_2297709 or NZ_CP004372_1_3503042_3505219

8. (S)-3-Hydroxyhexadecanoyl-CoA:NAD+ oxidoreductase (rxn03239_c0), EC 1.1.1.35
   NAD + (S)-3-Hydroxyhexadecanoyl-CoA <-> H+ + NADH + 3-Oxopalmitoyl-CoA  (cytosol)
   Genes: NZ_CP004372_1_2295859_2297715 or NZ_CP004372_1_3503063_3505222

9. (S)-3-Hydroxyhexadecanoyl-CoA hydro-lyase (rxn03240_c0), EC 4.2.1.17
   (S)-3-Hydroxyhexadecanoyl-CoA <-> H2O + (2E)-Hexadecenoyl-CoA  (cytosol)
   Genes: NZ_CP004372_1_2295820_2297709 or NZ_CP004372_1_3503042_3505219

10. (S)-3-Hydroxydodecanoyl-CoA:NAD+ oxidoreductase (rxn03242_c0), EC 1.1.1.35
   NAD + (S)-3-Hydroxydodecanoyl-CoA <-> H+ + NADH + 3-Oxododecanoyl-CoA  (cytosol)
   Genes: NZ_CP004372_1_2295859_2297715 or NZ_CP004372_1_3503063_3505222

11. (S)-Hydroxydecanoyl-CoA:NAD+ oxidoreductase (rxn03244_c0), EC 1.1.1.35
   NAD + (S)-Hydroxydecanoyl-CoA <-> H+ + NADH + 3-Oxodecanoyl-CoA  (cytosol)
   Genes: NZ_CP004372_1_2295859_2297715 or NZ_CP004372_1_3503063_3505222

12. (S)-Hydroxydecanoyl-CoA hydro-lyase (rxn03245_c0), EC 4.2.1.17
   (S)-Hydroxydecanoyl-CoA <-> H2O + (2E)-Decenoyl-CoA  (cytosol)
   Genes: NZ_CP004372_1_2295820_2297709 or NZ_CP004372_1_3503042_3505219

13. (S)-Hydroxyoctanoyl-CoA:NAD+ oxidoreductase (rxn03246_c0), EC 1.1.1.35
   NAD + (S)-Hydroxyoctanoyl-CoA <-> H+ + NADH + 3-Oxooctanoyl-CoA  (cytosol)
   Genes: NZ_CP004372_1_2295859_2297715 or NZ_CP004372_1_3503063_3505222

14. (S)-Hydroxyoctanoyl-CoA hydro-lyase (rxn03247_c0), EC 4.2.1.17
   (S)-Hydroxyoctanoyl-CoA <-> H2O + (2E)-Octenoyl-CoA  (cytosol)
   Genes: NZ_CP004372_1_2295820_2297709 or NZ_CP004372_1_3503042_3505219

15. (S)-Hydroxyhexanoyl-CoA:NAD+ oxidoreductase (rxn03249_c0), EC 1.1.1.35
   NAD + (S)-Hydroxyhexanoyl-CoA <-> H+ + NADH + 3-Oxohexanoyl-CoA  (cytosol)
   Genes: NZ_CP004372_1_2295859_2297715 or NZ_CP004372_1_3503063_3505222

16. (S)-Hydroxyhexanoyl-CoA hydro-lyase (rxn03250_c0), EC 4.2.1.17
   (S)-Hydroxyhexanoyl-CoA <-> H2O + (2E)-Hexenoyl-CoA  (cytosol)
   Genes: NZ_CP004372_1_2295820_2297709 or NZ_CP004372_1_3503042_3505219

17. 3alpha,7alpha,24-trihydroxy-5beta-cholestanoyl-CoA:NAD+ oxidoreductase (rxn03287_c0), EC 1.1.1.35
   NAD + 3alpha,7alpha,24-Trihydroxy-5beta-cholestanoyl-CoA <-> H+ + NADH + 3alpha,7alpha-Dihydroxy-5beta-24-oxocholestanoyl-CoA  (cytosol)
   Genes: NZ_CP004372_1_2295859_2297715 or NZ_CP004372_1_3503063_3505222

18. 3alpha,7alpha,12alpha,24-tetrahydroxy-5beta-cholestanoyl-CoA:NAD+ oxidoreductase (rxn03289_c0), EC 1.1.1.35
   NAD + 3alpha,7alpha,12alpha,24-Tetrahydroxy-5beta-cholestanoyl-CoA <-> H+ + NADH + 3alpha,7alpha,12alpha-Trihydroxy-5beta-24-oxocholestanoyl-CoA  (cytosol)
   Genes: NZ_CP004372_1_2295859_2297715 or NZ_CP004372_1_3503063_3505222

19. 3alpha,7alpha,12alpha,24-tetrahydroxy-5beta-cholestanoyl-CoA:NAD+ oxidoreductase (rxn15495_c0), EC 1.1.1.35
   NAD + (24R,25R)-3alpha,7alpha,12alpha,24-Tetrahydroxy-5beta-cholestan-26- oyl-CoA <-> H+ + NADH + 3alpha,7alpha,12alpha-Trihydroxy-5beta-24-oxocholestanoyl-CoA  (cytosol)
   Genes: NZ_CP004372_1_2295859_2297715 or NZ_CP004372_1_3503063_3505222

20. (3S)-3-Hydroxyacyl-CoA:NAD+ oxidoreductase (rxn03860_c0), EC 1.1.1.35
   NAD + (Hydroxymethylphenyl)succinyl-CoA <-> H+ + NADH + Benzoylsuccinyl-CoA  (cytosol)
   Genes: NZ_CP004372_1_2295859_2297715 or NZ_CP004372_1_3503063_3505222

21. cis-2-Methyl-5-isopropylhexa-2,5-dienoyl-CoA hydro-lyase (rxn04274_c0), EC 4.2.1.17
   H2O + cis-2-Methyl-5-isopropylhexa-2,5-dienoyl-CoA <-> 3-Hydroxy-2,6-dimethyl-5-methylene-heptanoyl-CoA  (cytosol)
   Genes: NZ_CP004372_1_2295820_2297709 or NZ_CP004372_1_3503042_3505219

22. trans-2-Methyl-5-isopropylhexa-2,5-dienoyl-CoA hydro-lyase (rxn04275_c0), EC 4.2.1.17
   H2O + trans-2-Methyl-5-isopropylhexa-2,5-dienoyl-CoA <-> 3-Hydroxy-2,6-dimethyl-5-methylene-heptanoyl-CoA  (cytosol)
   Genes: NZ_CP004372_1_2295820_2297709 or NZ_CP004372_1_3503042_3505219

23. (S)-3-hydroxyacyl-CoA:NAD+ oxidoreductase (rxn04750_c0), EC 1.1.1.35
   H+ + NADH + 3-Oxoadipyl-CoA -> NAD + (3S)-3-Hydroxyadipyl-CoA  (cytosol)
   Genes: NZ_CP004372_1_2295859_2297715 or NZ_CP004372_1_3503063_3505222

24. (3S)-3-hydroxyacyl-CoA hydro-lyase (rxn04751_c0), EC 4.2.1.17
   H2O + 5-Carboxy-2-pentenoyl-CoA <-> H+ + (3S)-3-Hydroxyadipyl-CoA  (cytosol)
   Genes: NZ_CP004372_1_2295820_2297709 or NZ_CP004372_1_3503042_3505219

25. (3S)-3-Hydroxyacyl-CoA:NAD+ oxidoreductase (rxn06037_c0), EC 1.1.1.35
   NAD + (S)-3-Hydroxyacyl-CoA <-> H+ + NADH + 3-Oxoacyl-CoA  (cytosol)
   Genes: NZ_CP004372_1_2295859_2297715 or NZ_CP004372_1_3503063_3505222

26. (3S)-3-Hydroxyacyl-CoA hydro-lyase (rxn06216_c0), EC 4.2.1.17
   (S)-3-Hydroxyacyl-CoA <-> H2O + trans-2-Enoyl-CoA  (cytosol)
   Genes: NZ_CP004372_1_2295820_2297709 or NZ_CP004372_1_3503042_3505219

27. (3R)-3-Hydroxyacyl-CoA hydro-lyase (rxn06347_c0), EC 4.2.1.17
   (R)-3-Hydroxyacyl-CoA <-> H2O + cis-2,3-Dehydroacyl-CoA  (cytosol)
   Genes: NZ_CP004372_1_2295820_2297709 or NZ_CP004372_1_3503042_3505219

28. (S)-3-Hydroxytetradecanoyl-CoA:NAD+ oxidoreductase (rxn06777_c0), EC 1.1.1.35
   H+ + NADH + 3-Oxotetradecanoyl-CoA -> NAD + (S)-3-Hydroxytetradecanoyl-CoA  (cytosol)
   Genes: NZ_CP004372_1_2295859_2297715 or NZ_CP004372_1_3503063_3505222

29. (S)-3-Hydroxytetradecanoyl-CoA hydro-lyase (rxn03241_c0), EC 4.2.1.17
   (S)-3-Hydroxytetradecanoyl-CoA <-> H2O + (2E)-Tetradecenoyl-CoA  (cytosol)
   Genes: NZ_CP004372_1_2295820_2297709 or NZ_CP004372_1_3503042_3505219

30. rxn07679 (rxn07679_c0), EC 4.2.1.17
   3-Hydroxy-OPC8-CoA <-> H2O + trans-2-Enoyl-OPC8-CoA  (cytosol)
   Genes: NZ_CP004372_1_2295820_2297709 or NZ_CP004372_1_3503042_3505219

31. rxn07680 (rxn07680_c0), EC 1.1.1.35
   NAD + 3-Hydroxy-OPC8-CoA <-> H+ + NADH + 3-Oxo-OPC8-CoA  (cytosol)
   Genes: NZ_CP004372_1_2295859_2297715 or NZ_CP004372_1_3503063_3505222

32. rxn07683 (rxn07683_c0), EC 4.2.1.17
   3-Hydroxy-OPC6-CoA <-> H2O + trans-2-Enoyl-OPC6-CoA  (cytosol)
   Genes: NZ_CP004372_1_2295820_2297709 or NZ_CP004372_1_3503042_3505219

33. rxn07684 (rxn07684_c0), EC 1.1.1.35
   NAD + 3-Hydroxy-OPC6-CoA <-> H+ + NADH + 3-Oxo-OPC6-CoA  (cytosol)
   Genes: NZ_CP004372_1_2295859_2297715 or NZ_CP004372_1_3503063_3505222

34. rxn07687 (rxn07687_c0), EC 4.2.1.17
   3-Hydroxy-OPC4-CoA <-> H2O + trans-2-Enoyl-OPC4-CoA  (cytosol)
   Genes: NZ_CP004372_1_2295820_2297709 or NZ_CP004372_1_3503042_3505219

35. rxn07688 (rxn07688_c0), EC 1.1.1.35
   NAD + 3-Hydroxy-OPC4-CoA <-> H+ + NADH + 3-Oxo-OPC4-CoA  (cytosol)
   Genes: NZ_CP004372_1_2295859_2297715 or NZ_CP004372_1_3503063_3505222

36. 3-hydroxy-5-methylhex-4-enoyl-CoA hydro-lyase (rxn07882_c0), EC 4.2.1.17
   H2O + (2E)-5-Methylhexa-2,4-dienoyl-CoA <-> 3-Hydroxy-5-methylhex-4-enoyl-CoA  (cytosol)
   Genes: NZ_CP004372_1_2295820_2297709 or NZ_CP004372_1_3503042_3505219

37. 3-hydroxy-5-methylhex-4-enoyl-CoA:NAD+ oxidoreductase (rxn07883_c0), EC 1.1.1.35
   NAD + 3-Hydroxy-5-methylhex-4-enoyl-CoA <-> H+ + NADH + 5-Methyl-3-oxo-4-hexenoyl-CoA  (cytosol)
   Genes: NZ_CP004372_1_2295859_2297715 or NZ_CP004372_1_3503063_3505222

38. 3-hydroxyacyl-CoA dehydratase (3-hydroxyoctadecanoyl-CoA) (rxn08413_c0), EC 4.2.1.17
   (S)-3-Hydroxyoctadecanoyl-CoA <-> H2O + (2E)-Octadecenoyl-CoA  (cytosol)
   Genes: NZ_CP004372_1_2295820_2297709 or NZ_CP004372_1_3503042_3505219

39. 3-hydroxyacyl-CoA dehydrogenase (3-oxooctadecanoyl-CoA) (rxn08700_c0), EC 1.1.1.35
   NAD + (S)-3-Hydroxyoctadecanoyl-CoA -> H+ + NADH + 3-Oxostearoyl-CoA  (cytosol)
   Genes: NZ_CP004372_1_2295859_2297715 or NZ_CP004372_1_3503063_3505222

40. acyl-CoA oxidase (octadecanoyl-CoA), peroxisomal (rxn09475_c0), EC 1.3.3.6
   H+ + O2 + strcoa -> H2O2 + (2E)-Octadecenoyl-CoA  (cytosol)
   Genes: NZ_CP004372_1_2206599_2205436

41. acyl-CoA oxidase (hexadecanoyl-CoA), peroxisomal (rxn09476_c0), EC 1.3.3.6
   O2 + Palmitoyl-CoA -> H2O2 + (2E)-Hexadecenoyl-CoA  (cytosol)
   Genes: NZ_CP004372_1_2206599_2205436

42. acyl-CoA oxidase (rxn09477_c0), EC 1.3.3.6
   O2 + Myristoyl-CoA -> H2O2 + (2E)-Tetradecenoyl-CoA  (cytosol)
   Genes: NZ_CP004372_1_2206599_2205436

43. acyl-CoA oxidase (dodecanoyl-CoA), peroxisomal (rxn09478_c0), EC 1.3.3.6
   O2 + Lauroyl-CoA -> H2O2 + (2E)-Dodecenoyl-CoA  (cytosol)
   Genes: NZ_CP004372_1_2206599_2205436

44. acyl-CoA oxidase (decanoyl-CoA), peroxisomal (rxn09479_c0), EC 1.3.3.6
   O2 + Decanoyl-CoA -> H2O2 + (2E)-Decenoyl-CoA  (cytosol)
   Genes: NZ_CP004372_1_2206599_2205436

45. Enoyl-CoA hydratase (rxn11152_c0), EC 4.2.1.17
   H2O + H+ + Methacrylyl-CoA <-> 3-Hydroxyisobutyryl-CoA  (cytosol)
   Genes: NZ_CP004372_1_2295820_2297709 or NZ_CP004372_1_3503042_3505219

46. 3-Hydroxy-2-methylpropanoate:NAD+ oxidoreductase (rxn15510_c0), EC 1.1.1.35
   NAD + (2R)-3-hydroxy-2-methylpropanoate <-> H+ + NADH + (2S)-2-methyl-3-oxopropanoate  (cytosol)
   Genes: NZ_CP004372_1_2295859_2297715 or NZ_CP004372_1_3503063_3505222